Amino sugar and nucleotide sugar metabolism - Sinorhizobium meliloti Rm41
KEGG pathway smi00520
Organism: Sinorhizobium meliloti Rm41 (Prokaryotes > Bacteria > Alphaproteobacteria > Sinorhizobium)
The steps and any description are KEGG's general ones. This genome's genes are matched to them by orthology.
Class: Metabolism > Carbohydrate metabolism

## UDP-MurNAc biosynthesis, Fru-6P => UDP-MurNAc (module M00995, complete in this genome)
1. D-Fructose 6-phosphate => D-Glucosamine 6-phosphate. L-Glutamine + D-Fructose 6-phosphate <=> L-Glutamate + D-Glucosamine 6-phosphate (R00768, EC 2.6.1.16). Catalysed by glutamine---fructose-6-phosphate transaminase (isomerizing): glmS (BN406_01408), BN406_03332, glmS (BN406_04280).
2. D-Glucosamine 6-phosphate <=> alpha-D-Glucosamine 1-phosphate. alpha-D-Glucosamine 1-phosphate <=> D-Glucosamine 6-phosphate (R02060, EC 5.4.2.10). Catalysed by phosphoglucosamine mutase: glmM (BN406_02591).
3. alpha-D-Glucosamine 1-phosphate => N-Acetyl-alpha-D-glucosamine 1-phosphate. Acetyl-CoA + alpha-D-Glucosamine 1-phosphate <=> CoA + N-Acetyl-alpha-D-glucosamine 1-phosphate (R05332, EC 2.3.1.157). Catalysed by bifunctional UDP-N-acetylglucosamine pyrophosphorylase / glucosamine-1-phosphate N-acetyltransferase: glmU (BN406_01409).
4. N-Acetyl-alpha-D-glucosamine 1-phosphate => UDP-N-acetyl-alpha-D-glucosamine. UTP + N-Acetyl-alpha-D-glucosamine 1-phosphate <=> Diphosphate + UDP-N-acetyl-alpha-D-glucosamine (R00416, EC 2.7.7.23). Catalysed by bifunctional UDP-N-acetylglucosamine pyrophosphorylase / glucosamine-1-phosphate N-acetyltransferase: glmU.
5. UDP-N-acetyl-alpha-D-glucosamine => UDP-N-acetyl-3-(1-carboxyvinyl)-D-glucosamine. Phosphoenolpyruvate + UDP-N-acetyl-alpha-D-glucosamine <=> UDP-N-acetyl-3-(1-carboxyvinyl)-D-glucosamine + Orthophosphate (R00660, EC 2.5.1.7). Catalysed by UDP-N-acetylglucosamine 1-carboxyvinyltransferase: murA (BN406_00226).
6. UDP-N-acetyl-3-(1-carboxyvinyl)-D-glucosamine => UDP-N-acetylmuramate. UDP-N-acetylmuramate + NAD+ <=> UDP-N-acetyl-3-(1-carboxyvinyl)-D-glucosamine + NADH + H+ (R03191, EC 1.3.1.98). Catalysed by UDP-N-acetylmuramate dehydrogenase: murB (BN406_01997). Alternatively: UDP-N-acetylmuramate + NADP+ <=> UDP-N-acetyl-3-(1-carboxyvinyl)-D-glucosamine + NADPH + H+ (R03192, EC 1.3.1.98). Catalysed by UDP-N-acetylmuramate dehydrogenase: murB.

## UDP-Glc biosynthesis, Glc => UDP-Glc (module M00549, complete in this genome)
1. alpha-D-Glucose => alpha-D-Glucose 6-phosphate. ATP + alpha-D-Glucose <=> ADP + alpha-D-Glucose 6-phosphate (R01786, EC 2.7.1.2). Catalysed by glucokinase: glk (BN406_03292).
2. alpha-D-Glucose 6-phosphate <=> D-Glucose 1-phosphate. D-Glucose 1-phosphate <=> alpha-D-Glucose 6-phosphate (R00959, EC 5.4.2.2). Catalysed by phosphoglucomutase: pgm (BN406_02703).
3. D-Glucose 1-phosphate <=> UDP-glucose. UTP + D-Glucose 1-phosphate <=> Diphosphate + UDP-glucose (R00289, EC 2.7.7.9). Catalysed by UTP--glucose-1-phosphate uridylyltransferase: exoN (BN406_02665), exoN (BN406_05584).

## UDP-Xyl/L-Ara biosynthesis, UDP-Glc => UDP-Xyl => UDP-L-Ala (module M00997, complete in this genome)
1. UDP-glucose => UDP-glucuronate. UDP-glucose + H2O + 2 NAD+ <=> UDP-glucuronate + 2 NADH + 2 H+ (R00286, EC 1.1.1.22). Catalysed by UDPglucose 6-dehydrogenase: rkpK (BN406_00817).
2. UDP-glucuronate => UDP-D-xylose. UDP-glucuronate <=> UDP-D-xylose + CO2 (R01384, EC 4.1.1.35). Catalysed by UDP-glucuronate decarboxylase: uxs1 (BN406_06220), uxs1 (BN406_06427).
3. UDP-D-xylose <=> UDP-L-arabinose. UDP-L-arabinose <=> UDP-D-xylose (R01473, EC 5.1.3.5). Catalysed by UDP-arabinose 4-epimerase: exoB3 (BN406_06219).

## UDP-Galf biosynthesis, UDP-Glc => UDP-Galf (module M01004, complete in this genome)
1. UDP-glucose <=> UDP-alpha-D-galactose (R00291, EC 5.1.3.2). Catalysed by UDP-glucose 4-epimerase: exoB (BN406_00190), exoB1 (BN406_05602).
2. UDP-alpha-D-galactose <=> UDP-alpha-D-galactofuranose (R00505, EC 5.4.99.9). Catalysed by UDP-galactopyranose mutase: BN406_06097.

## UDP-MurNAc biosynthesis, anhMurNAc => UDP-MurNAc (module M00996, partly present)
1. 1,6-Anhydro-N-acetyl-beta-muramate => N-Acetylmuramic acid 6-phosphate. ATP + 1,6-Anhydro-N-acetyl-beta-muramate + H2O <=> ADP + N-Acetylmuramic acid 6-phosphate (R12755, EC 2.7.1.170). Catalysed by anhydro-N-acetylmuramic acid kinase: anmK (BN406_01480).
2. N-Acetylmuramic acid 6-phosphate => N-Acetylmuramate. Reaction R11785. No gene is listed for this step.
3. N-Acetylmuramate => N-Acetylmuramic acid alpha-1-phosphate. N-Acetylmuramate + ATP <=> N-Acetylmuramic acid alpha-1-phosphate + ADP (R11024, EC 2.7.1.221). Catalysed by N-acetylmuramate 1-kinase: BN406_03171.
4. N-Acetylmuramic acid alpha-1-phosphate => UDP-N-acetylmuramate. N-Acetylmuramic acid alpha-1-phosphate + UTP <=> UDP-N-acetylmuramate + Diphosphate (R11025, EC 2.7.7.99). Catalysed by N-acetyl-alpha-D-muramate 1-phosphate uridylyltransferase: BN406_03170.

## Further reactions
  D-Fructose 6-phosphate <=> D-Mannose 6-phosphate. D-Mannose 6-phosphate <=> D-Fructose 6-phosphate (R00772, EC 5.3.1.8). Catalysed by mannose-6-phosphate isomerase: pmi (BN406_02837).
  UDP-glucuronate <=> UDP-D-galacturonate (R01385, EC 5.1.3.6). Catalysed by UDP-glucuronate 4-epimerase: lspL (BN406_00818).
  N-Acetyl-D-glucosamine 6-phosphate => D-Glucosamine 6-phosphate. N-Acetyl-D-glucosamine 6-phosphate + H2O <=> D-Glucosamine 6-phosphate + Acetate (R02059, EC 3.5.1.25). Catalysed by N-acetylglucosamine-6-phosphate deacetylase: nagA (BN406_03333).
  N-Acetyl-D-glucosamine => N-Acetyl-alpha-D-glucosamine 1-phosphate. N-Acetyl-D-glucosamine + ATP <=> N-Acetyl-alpha-D-glucosamine 1-phosphate + ADP (R08968, EC 2.7.1.162, 2.7.1.-). Catalysed by N-acetylmuramate 1-kinase: BN406_03171.
  D-Glucosamine => D-Glucosamine 6-phosphate. ATP + D-Glucosamine <=> ADP + D-Glucosamine 6-phosphate (R01961, EC 2.7.1.8). Catalysed by glucosamine kinase: BN406_03330.
  Chitobiose => N-Acetyl-D-glucosamine. Chitobiose + H2O <=> 2 N-Acetyl-D-glucosamine (R00022, EC 3.2.1.52). Catalysed by beta-N-acetylhexosaminidase: BN406_01256; hexosaminidase: hexA (BN406_05831).
  N-Acetylmuramic acid 6-phosphate <=> N-Acetyl-D-glucosamine 6-phosphate. (R)-Lactate + N-Acetyl-D-glucosamine 6-phosphate <=> N-Acetylmuramic acid 6-phosphate + H2O (R08555, EC 4.2.1.126). Catalysed by N-acetylmuramic acid 6-phosphate etherase: murQ (BN406_03329).
  alpha-D-Glucose 6-phosphate <=> beta-D-Fructose 6-phosphate (R02740, EC 5.3.1.9). Catalysed by glucose-6-phosphate isomerase: pgi (BN406_00131); glucose-6-phosphate isomerase, archaeal: pgiA1 (BN406_02402), pgiA2 (BN406_05522).
  alpha-D-Glucose 6-phosphate <=> D-Fructose 6-phosphate (R13199, EC 5.3.1.9). Catalysed by glucose-6-phosphate isomerase: pgi; glucose-6-phosphate isomerase, archaeal: pgiA1, pgiA2.
  D-Glucose 1-phosphate <=> ADP-glucose. ATP + D-Glucose 1-phosphate <=> Diphosphate + ADP-glucose (R00948, EC 2.7.7.27). Catalysed by glucose-1-phosphate adenylyltransferase: glgC (BN406_02701).
  D-Glucose 1-phosphate <=> CDP-glucose. CTP + D-Glucose 1-phosphate <=> Diphosphate + CDP-glucose (R00956, EC 2.7.7.33). Catalysed by glucose-1-phosphate cytidylyltransferase: rfbF (BN406_05437).
  D-Glucose 1-phosphate => dTDP-glucose. dTTP + D-Glucose 1-phosphate <=> Diphosphate + dTDP-glucose (R02328, EC 2.7.7.24). Catalysed by glucose-1-phosphate thymidylyltransferase: rmlA1 (BN406_05760), rmlA3 (BN406_06071).
  UDP-glucose => UDP-6-sulfoquinovose. UDP-glucose + Sulfite <=> UDP-6-sulfoquinovose + H2O (R05775, EC 3.13.1.1). Catalysed by UDP-sulfoquinovose synthase: SQD1 (BN406_02602).
  1,4-beta-D-Xylan => D-Xylose. D-Xylose + 1,4-beta-D-Xylan <=> 1,4-beta-D-Xylan + H2O (R01433, EC 3.2.1.37). Catalysed by xylan 1,4-beta-xylosidase: BN406_01646.
  UDP-L-arabinose <=> UDP-L-arabinofuranose (R09009, EC 5.4.99.9). Catalysed by UDP-galactopyranose mutase: BN406_06097.
  Arabinan => L-Arabinose. Arabinan + H2O <=> Arabinan + L-Arabinose (R01762, EC 3.2.1.55). Catalysed by alpha-L-arabinofuranosidase: abfA (BN406_05619).
  D-Mannose => D-Mannose 6-phosphate. Protein N(pi)-phospho-L-histidine + D-Mannose <=> Protein histidine + D-Mannose 6-phosphate (R02630, EC 2.7.1.191). Catalysed by mannose PTS system EIIA component: BN406_03175.
  D-Fructose => D-Fructose 6-phosphate. ATP + D-Fructose <=> ADP + D-Fructose 6-phosphate (R00760, EC 2.7.1.4). Catalysed by fructokinase: frk (BN406_00130), mak (BN406_02839).

## Compounds on the reference map, across all species
UDP-glucose; D-Glucose; UDP-N-acetyl-alpha-D-glucosamine; UDP-alpha-D-galactose; D-Fructose 6-phosphate; D-Fructose; GDP-mannose; D-Glucose 1-phosphate; CMP-N-acetylneuraminate; N-Acetyl-D-glucosamine; D-Mannose; UDP-glucuronate; D-Xylose; UDP-D-xylose; D-Glucuronate; UDP-N-acetyl-D-galactosamine; D-Arabinose; L-Arabinose; alpha-D-Glucose; N-Acetylneuraminate; D-Mannose 6-phosphate; GDP-L-fucose; D-Glucosamine; D-Galacturonate; D-Glucosamine 6-phosphate; N-Acetyl-D-glucosamine 6-phosphate; GDP-glucose; alpha-D-Galactose 1-phosphate; Chitin; ADP-glucose; CDP-glucose; UDP-D-galacturonate; D-Mannose 1-phosphate; N-Acetyl-D-mannosamine; alpha-D-Glucose 6-phosphate; Pectin; Chitosan; UDP-L-arabinose; GDP-D-mannuronate; alpha-D-Galactose; Ferricytochrome b5; Ferrocytochrome b5; L-Fucose; UDP-N-acetylmuramate; N-Acetyl-D-galactosamine; UDP-N-acetyl-D-mannosamine; CDP-4-dehydro-6-deoxy-D-glucose; GDP-4-dehydro-6-deoxy-D-mannose; UDP-apiose; Chitobiose; CDP-abequose; UDP-L-rhamnose; GDP-L-galactose; 1,4-beta-D-Xylan; Arabinan; N-Acetylmuramate; GDP-6-deoxy-D-talose; L-Fucose 1-phosphate; GDP-6-deoxy-D-mannose; N-Glycoloyl-neuraminate; CDP-3,6-dideoxy-D-glucose; CDP-3,6-dideoxy-D-mannose; CMP-N-glycoloylneuraminate; UDP-alpha-D-galactofuranose; beta-L-Arabinose 1-phosphate; 1-Phospho-alpha-D-galacturonate; UDP-4-dehydro-6-deoxy-D-glucose; N-Acetyl-D-mannosamine 6-phosphate; CDP-4-dehydro-3,6-dideoxy-D-glucose; N-Acetyl-alpha-D-glucosamine 1-phosphate; UDP-N-acetyl-2-amino-2-deoxy-D-glucuronate; UDP-2-acetamido-4-dehydro-2,6-dideoxyglucose; UDP-2-acetamido-4-amino-2,4,6-trideoxy-alpha-D-glucose; UDP-N-acetyl-3-(1-carboxyvinyl)-D-glucosamine; D-Glucuronate 1-phosphate; D-Glucosaminide; alpha-D-Glucosamine 1-phosphate; UDP-N-acetyl-D-mannosaminouronate; N-Acetylneuraminate 9-phosphate; D-Galactosamine 6-phosphate; UDP-6-sulfoquinovose; UDP-N-acetyl-D-galactosaminuronic acid; GDP-L-gulose; UDP-L-Ara4N; UDP-L-Ara4FN; UDP-L-Ara4O; Undecaprenyl phosphate alpha-L-Ara4FN; Undecaprenyl phosphate alpha-L-Ara4N; alpha-D-Arabinopyranose 1-phosphate; N-Acetylmuramic acid 6-phosphate; GDP-D-arabinopyranose; CDP-4-dehydro-3,6-dideoxy-D-glucose epimer; CDP-ascarylose; UDP-4-keto-rhamnose; N-Acetyl-alpha-D-galactosamine 1-phosphate; UDP-L-arabinofuranose; UDP-2,3-diacetamido-2,3-dideoxy-alpha-D-glucuronate; UDP-2,3-diacetamido-2,3-dideoxy-alpha-D-mannuronate; 1,6-Anhydro-N-acetyl-beta-muramate; UDP-2-acetamido-2,6-dideoxy-beta-L-arabino-hexos-4-ulose; UDP-4-amino-4,6-dideoxy-N-acetyl-beta-L-altrosamine; UDP-2,4-bis(acetamido)-2,4,6-trideoxy-beta-L-altropyranose; 2,4-Bis(acetamido)-2,4,6-trideoxy-beta-L-altropyranose; Pseudaminic acid; CMP-pseudaminic acid; UDP-N,N'-diacetylbacillosamine; UDP-2-acetamido-3-amino-2,3-dideoxy-alpha-D-glucuronate; UDP-2-acetamido-2-deoxy-alpha-D-ribo-hex-3-uluronate; N,N'-Diacetyllegionaminate; CMP-N,N'-diacetyllegionaminate; 2,4-Diacetamido-2,4,6-trideoxy-D-mannopyranose; GDP-4-amino-4,6-dideoxy-alpha-D-mannose; GDP-4-acetamido-4,6-dideoxy-alpha-D-mannose; 3-Deoxy-D-glycero-D-galacto-non-2-ulopyranosonate; N-Acetylmuramic acid alpha-1-phosphate; 3-Deoxy-D-glycero-D-galacto-non-2-ulopyranosonate 9-phosphate; CMP-3-deoxy-D-glycero-D-galacto-non-2-ulopyranosonate; alpha-D-Galactosamine 1-phosphate; UDP-N-acetyl-alpha-D-xylosamine

## Modules complete in this genome
  UDP-Glc biosynthesis, Glc => UDP-Glc (M00549)
  UDP-GlcNAc biosynthesis, prokaryotes, Fru-6P => UDP-GlcNAc (M00909)
  UDP-MurNAc biosynthesis, Fru-6P => UDP-MurNAc (M00995)
  UDP-Xyl/L-Ara biosynthesis, UDP-Glc => UDP-Xyl => UDP-L-Ala (M00997)
  UDP-GlcA/GalA biosynthesis, UDP-Glc => UDP-GlcA => UDP-GalA (M00999)
  UDP-Galf biosynthesis, UDP-Glc => UDP-Galf (M01004)

## Related pathways
  Glycolysis / Gluconeogenesis; Pentose and glucuronate interconversions; Fructose and mannose metabolism; Galactose metabolism; Ascorbate and aldarate metabolism; Starch and sucrose metabolism; Polyketide sugar unit biosynthesis; Acarbose and validamycin biosynthesis; Lipopolysaccharide biosynthesis; Peptidoglycan biosynthesis
